A KEGG organism pathway
Organism: Nocardiopsis alba (Prokaryotes > Bacteria > Actinomycetota > Nocardiopsis)
The steps and any description are KEGG's general ones. This genome's genes are matched to them by orthology.
Only part of this genome's gene assignments is listed here. (part 2 of 2)

Further reactions
  Phosphoenolpyruvate <=> Enolpyruvoyl-2-diphospho-5'-guanosine. Phosphoenolpyruvate + GTP <=> Enolpyruvoyl-2-diphospho-5'-guanosine + Diphosphate (R12646, EC 2.7.7.105). Catalysed by 2-phospho-L-lactate/phosphoenolpyruvate guanylyltransferase: cofC.
  Enolpyruvoyl-2-diphospho-5'-guanosine + 7,8-Didemethyl-8-hydroxy-5-deazariboflavin <=> Dehydro coenzyme F420-0. Enolpyruvoyl-2-diphospho-5'-guanosine + 7,8-Didemethyl-8-hydroxy-5-deazariboflavin <=> GMP + Dehydro coenzyme F420-0 (R12648, EC 2.7.8.28). Catalysed by LPPG:FO 2-phospho-L-lactate transferase: cofD.
  Dehydro coenzyme F420-0 <=> Coenzyme F420-0. Coenzyme F420-0 + FMN <=> Dehydro coenzyme F420-0 + Reduced FMN (R12720, EC 1.3.8.17). Catalysed by dehydro coenzyme F420 reductase / coenzyme F420-0:L-glutamate ligase / coenzyme F420-1:gamma-L-glutamate ligase: cofE.
  Pyruvate <=> Acetyl-CoA. Pyruvate + CoA + NAD+ <=> Acetyl-CoA + CO2 + NADH + H+ (R00209, EC 1.2.1.104). Catalysed by pyruvate dehydrogenase E1 component subunit alpha: B005_2063; pyruvate dehydrogenase E1 component subunit beta: B005_2062; dihydrolipoyl dehydrogenase: B005_0129, B005_1773; pyruvate dehydrogenase E2 component (dihydrolipoyllysine-residue acetyltransferase): B005_0130, B005_0131, B005_2061.
  Pyruvate + Succinate semialdehyde <=> 2,4-Dihydroxyhept-2-enedioate. Succinate semialdehyde + Pyruvate <=> 2,4-Dihydroxyhept-2-enedioate (R01647, EC 4.1.2.52). Catalysed by 4-hydroxy-2-oxoheptanedioate aldolase: B005_3374.
  Succinate semialdehyde <=> Succinate. Succinate semialdehyde + NAD+ + H2O <=> Succinate + NADH + H+ (R00713, EC 1.2.1.16). Catalysed by succinate-semialdehyde dehydrogenase / glutarate-semialdehyde dehydrogenase: B005_2085.
  Succinate semialdehyde <=> Succinate. Succinate semialdehyde + NADP+ + H2O <=> Succinate + NADPH + H+ (R00714, EC 1.2.1.16, 1.2.1.79). Catalysed by succinate-semialdehyde dehydrogenase / glutarate-semialdehyde dehydrogenase: B005_2085.
  (S)-3-Hydroxybutanoyl-CoA <=> Acetoacetyl-CoA. (S)-3-Hydroxybutanoyl-CoA + NADP+ <=> Acetoacetyl-CoA + NADPH + H+ (R01976, EC 1.1.1.157). Catalysed by 3-hydroxybutyryl-CoA dehydrogenase: B005_3224.
  Oxaloacetate <=> Phosphoenolpyruvate. GTP + Oxaloacetate <=> GDP + Phosphoenolpyruvate + CO2 (R00431, EC 4.1.1.32). Catalysed by phosphoenolpyruvate carboxykinase (GTP): pckG (B005_1293).
  Oxaloacetate <=> Phosphoenolpyruvate. ITP + Oxaloacetate <=> IDP + Phosphoenolpyruvate + CO2 (R00726, EC 4.1.1.32). Catalysed by phosphoenolpyruvate carboxykinase (GTP): pckG.
  Adipate semialdehyde <=> Adipate. Adipate semialdehyde + NADP+ + H2O <=> Adipate + NADPH + H+ (R05099, EC 1.2.1.4). Catalysed by NADP-dependent aldehyde dehydrogenase: B005_1809.
  L-Glutamate <=> L-Glutamine. 2 L-Glutamate + NADP+ <=> L-Glutamine + 2-Oxoglutarate + NADPH + H+ (R00114, EC 1.4.1.13). Catalysed by glutamate synthase (NADPH) large chain: B005_3860; glutamate synthase (NADPH) small chain: gltD.
  L-Glutamate <=> 2-Oxoglutarate. L-Glutamate + NAD+ + H2O <=> 2-Oxoglutarate + Ammonia + NADH + H+ (R00243, EC 1.4.1.2). Catalysed by glutamate dehydrogenase: B005_0898.
  2-Oxoglutarate <=> Succinyl-CoA. 2-Oxoglutarate + CoA + NAD+ <=> Succinyl-CoA + CO2 + NADH + H+ (R08549, EC 1.2.1.105). Catalysed by dihydrolipoyl dehydrogenase: B005_0129, B005_1773; multifunctional 2-oxoglutarate metabolism enzyme: sucA (B005_0846).
  L-Glutamate <=> 4-Aminobutanoate. L-Glutamate <=> 4-Aminobutanoate + CO2 (R00261, EC 4.1.1.15). Catalysed by glutamate decarboxylase: B005_2430.
  4-Aminobutanoate <=> Succinate semialdehyde. 4-Aminobutanoate + 2-Oxoglutarate <=> Succinate semialdehyde + L-Glutamate (R01648, EC 2.6.1.19). Catalysed by 4-aminobutyrate aminotransferase: B005_2087; 4-aminobutyrate aminotransferase / (S)-3-amino-2-methylpropionate transaminase / 5-aminovalerate transaminase: gabT.
  L-Glutamate <=> L-Glutamyl-tRNA(Glu). tRNA(Glu) + L-Glutamate + ATP <=> L-Glutamyl-tRNA(Glu) + Diphosphate + AMP (R05578, EC 6.1.1.17). Catalysed by glutamyl-tRNA synthetase: gltX (B005_3017).
  L-Glutamyl-tRNA(Glu) <=> (S)-4-Amino-5-oxopentanoate. L-Glutamyl-tRNA(Glu) + NADPH + H+ <=> (S)-4-Amino-5-oxopentanoate + tRNA(Glu) + NADP+ (R04109, EC 1.2.1.70). Catalysed by glutamyl-tRNA reductase: hemA (B005_1553).
  (S)-4-Amino-5-oxopentanoate <=> 5-Aminolevulinate. 5-Aminolevulinate <=> (S)-4-Amino-5-oxopentanoate (R02272, EC 5.4.3.8). Catalysed by glutamate-1-semialdehyde 2,1-aminomutase: hemL (B005_1540).
  5-Aminolevulinate <=> Porphobilinogen. 2 5-Aminolevulinate <=> Porphobilinogen + 2 H2O (R00036, EC 4.2.1.24). Catalysed by porphobilinogen synthase: B005_1550.
  Porphobilinogen <=> Hydroxymethylbilane. 4 Porphobilinogen + H2O <=> Hydroxymethylbilane + 4 Ammonia (R00084, EC 2.5.1.61). Catalysed by hydroxymethylbilane synthase: hemC (B005_1552).
  Hydroxymethylbilane <=> Uroporphyrinogen III. Hydroxymethylbilane <=> Uroporphyrinogen III + H2O (R03165, EC 4.2.1.75). Catalysed by uroporphyrinogen-III synthase: B005_0241.
  Uroporphyrinogen III <=> Precorrin 2. 2 S-Adenosyl-L-methionine + Uroporphyrinogen III <=> 2 S-Adenosyl-L-homocysteine + Precorrin 2 (R03194, EC 2.1.1.107). Catalysed by uroporphyrin-III C-methyltransferase / precorrin-2 dehydrogenase / sirohydrochlorin ferrochelatase: cobA (B005_0537).
  Precorrin 2 <=> Sirohydrochlorin. Precorrin 2 + NAD+ <=> Sirohydrochlorin + NADH + H+ (R03947, EC 1.3.1.76). Catalysed by uroporphyrin-III C-methyltransferase / precorrin-2 dehydrogenase / sirohydrochlorin ferrochelatase: cobA.
  Isocitrate <=> Glyoxylate. Isocitrate <=> Succinate + Glyoxylate (R00479, EC 4.1.3.1). Catalysed by isocitrate/methylisocitrate lyase: aceA (B005_4023).
  3-Phospho-D-glycerate <=> 3-Phosphonooxypyruvate. 3-Phospho-D-glycerate + NAD+ <=> 3-Phosphonooxypyruvate + NADH + H+ (R01513, EC 1.1.1.95). Catalysed by D-3-phosphoglycerate dehydrogenase / 2-oxoglutarate reductase: serA (B005_3002).
  D-Fructose 6-phosphate <=> D-Fructose 1,6-bisphosphate. Diphosphate + D-Fructose 6-phosphate <=> Orthophosphate + D-Fructose 1,6-bisphosphate (R00764, EC 2.7.1.90). Catalysed by ATP-dependent phosphofructokinase / diphosphate-dependent phosphofructokinase: pfkA1.
  D-Ribose 5-phosphate <=> 5-Phospho-alpha-D-ribose 1-diphosphate. ATP + D-Ribose 5-phosphate <=> AMP + 5-Phospho-alpha-D-ribose 1-diphosphate (R01049, EC 2.7.6.1). Catalysed by ribose-phosphate pyrophosphokinase: prs (B005_1153).
  Hydrogen sulfide + O-Acetyl-L-serine <=> Acetate + L-Cysteine. O-Acetyl-L-serine + Hydrogen sulfide <=> L-Cysteine + Acetate (R00897, EC 2.5.1.47). Catalysed by cysteine synthase: B005_0388, B005_4174.
  L-Serine <=> 5,10-Methylenetetrahydromethanopterin. L-Serine + 5,6,7,8-Tetrahydromethanopterin <=> 5,10-Methylenetetrahydromethanopterin + Glycine + H2O (R09099, EC 2.1.2.1). Catalysed by glycine hydroxymethyltransferase: B005_3296.
  2-Phospho-D-glycerate <=> 3-Phospho-D-glycerate (R01518, EC 5.4.2.11). Catalysed by 2,3-bisphosphoglycerate-dependent phosphoglycerate mutase: gpmA (B005_1522).
  alpha-D-Glucose 6-phosphate <=> beta-D-Fructose 6-phosphate (R02740, EC 5.3.1.9). Catalysed by glucose-6-phosphate isomerase: pgi.
  Homogentisate <=> 4-Maleylacetoacetate. Homogentisate + Oxygen <=> 4-Maleylacetoacetate (R02519, EC 1.13.11.5). Catalysed by homogentisate 1,2-dioxygenase: B005_5045.
  Formate <=> CO2. Formate + NAD+ <=> H+ + CO2 + NADH (R00519, EC 1.17.1.9). Catalysed by formate dehydrogenase major subunit: B005_5144; formate dehydrogenase iron-sulfur subunit: B005_5145.
  Formaldehyde <=> Formate. Formaldehyde + NAD+ + H2O <=> Formate + NADH + H+ (R00604, EC 1.2.1.46). Catalysed by glutathione-independent formaldehyde dehydrogenase: B005_0574.
  S-(Hydroxymethyl)glutathione <=> S-Formylglutathione. S-(Hydroxymethyl)glutathione + NAD+ <=> S-Formylglutathione + NADH + H+ (R06983, EC 1.1.1.284). Catalysed by S-(hydroxymethyl)glutathione dehydrogenase / alcohol dehydrogenase: B005_4577.
  Methylamine <=> N-Methyl-L-glutamate. Methylamine + L-Glutamate <=> Ammonia + N-Methyl-L-glutamate (R01586, EC 2.1.1.21). Catalysed by methylamine---glutamate N-methyltransferase subunit C: B005_1644.
  D-Gluconic acid <=> 6-Phospho-D-gluconate. ATP + D-Gluconic acid <=> ADP + 6-Phospho-D-gluconate (R01737, EC 2.7.1.12). Catalysed by gluconokinase: B005_0792.
  Ectoine <=> 5-Hydroxyectoine. Ectoine + 2-Oxoglutarate + Oxygen <=> 5-Hydroxyectoine + Succinate + CO2 (R08050, EC 1.14.11.55). Catalysed by ectoine hydroxylase: thpD (B005_2939).
  3-Oxopimeloyl-CoA <=> Glutaryl-CoA. 3-Oxopimeloyl-CoA + CoA <=> Glutaryl-CoA + Acetyl-CoA (R05586, EC 2.3.1.16). Catalysed by acetyl-CoA acyltransferase: B005_5380.
  Xanthine <=> Urate. Xanthine + NAD+ + H2O <=> Urate + NADH + H+ (R02103, EC 1.17.1.4). Catalysed by xanthine dehydrogenase small subunit: B005_2190; xanthine dehydrogenase large subunit: xdhB (B005_2189).
  Urate <=> 5-Hydroxyisourate. Urate + Oxygen + H2O <=> 5-Hydroxyisourate + Hydrogen peroxide (R02106, EC 1.7.3.3). Catalysed by urate oxidase: pucL (B005_3625).
  5-Hydroxyisourate <=> 5-Hydroxy-2-oxo-4-ureido-2,5-dihydro-1H-imidazole-5-carboxylate. 5-Hydroxyisourate + H2O <=> 5-Hydroxy-2-oxo-4-ureido-2,5-dihydro-1H-imidazole-5-carboxylate (R06601, EC 3.5.2.17). Catalysed by 5-hydroxyisourate hydrolase: uraH (B005_3626).
  5-Hydroxy-2-oxo-4-ureido-2,5-dihydro-1H-imidazole-5-carboxylate <=> (S)-Allantoin. 5-Hydroxy-2-oxo-4-ureido-2,5-dihydro-1H-imidazole-5-carboxylate <=> (S)-Allantoin + CO2 (R06604, EC 4.1.1.97). Catalysed by 2-oxo-4-hydroxy-4-carboxy-5-ureidoimidazoline decarboxylase: B005_3627.
  (S)-Allantoin <=> Allantoate. (S)-Allantoin + H2O <=> Allantoate (R02425, EC 3.5.2.5). Catalysed by allantoinase: B005_3517, allB (B005_3619).
  Allantoate <=> (S)-Ureidoglycolate + Urea. Allantoate + H2O <=> (S)-Ureidoglycolate + Urea (R02422, EC 3.5.3.4). Catalysed by allantoicase: alc (B005_3621).
  Urea <=> HCO3- + Ammonia. Urea + 2 H2O <=> HCO3- + 2 Ammonia (R13420, EC 3.5.1.5). Catalysed by urease subunit alpha: ureC (B005_2100); urease subunit beta: ureB (B005_2099); urease subunit gamma: ureA1 (B005_2098).
  Ammonia <=> L-Glutamine. ATP + L-Glutamate + Ammonia <=> ADP + Orthophosphate + L-Glutamine (R00253, EC 6.3.1.2). Catalysed by glutamine synthetase: B005_0144, B005_0158.
  (S)-Allantoin <=> (R)(-)-Allantoin (R03925, EC 5.1.99.3). Catalysed by allantoin racemase: B005_2361.
  1,3,7-Trimethyluric acid <=> 3,6,8-Trimethylallantoin. 1,3,7-Trimethyluric acid + Oxygen + 2 H2O <=> 3,6,8-Trimethylallantoin + CO2 + Hydrogen peroxide (R07981, EC 1.7.3.3). Catalysed by urate oxidase: pucL.
  Acrylic acid <=> Acrylamide. Acrylic acid + Ammonia <=> Acrylamide + H2O (R05551, EC 3.5.1.4). Catalysed by amidase: B005_2489.
  3'-Phosphoadenylyl sulfate <=> Adenylyl sulfate. 3'-Phosphoadenylyl sulfate + H2O <=> Adenylyl sulfate + Orthophosphate (R00508, EC 3.1.3.7). Catalysed by 3'(2'), 5'-bisphosphate nucleotidase: B005_0369, cysQ (B005_1146).
  O-Succinyl-L-homoserine + Hydrogen sulfide <=> L-Homocysteine + Succinate (R01288, EC 2.5.1.48). Catalysed by cystathionine gamma-synthase: metB (B005_2875).
  Anthranilate <=> Anthraniloyl-CoA. ATP + Anthranilate + CoA <=> AMP + Diphosphate + Anthraniloyl-CoA (R00982, EC 6.2.1.32). Catalysed by 2-aminobenzoate-CoA ligase: B005_0469.
  Anthraniloyl-CoA <=> 2-Amino-5-oxocyclohex-1-enecarbonyl-CoA. Anthraniloyl-CoA + Oxygen + 2 NADH + 2 H+ <=> 2-Amino-5-oxocyclohex-1-enecarbonyl-CoA + H2O + 2 NAD+ (R03998, EC 1.14.13.40). Catalysed by anthraniloyl-CoA monooxygenase: B005_0467.
  Anthraniloyl-CoA <=> 2-Amino-5-oxocyclohex-1-enecarbonyl-CoA. Anthraniloyl-CoA + Oxygen + 2 NADPH + 2 H+ <=> 2-Amino-5-oxocyclohex-1-enecarbonyl-CoA + H2O + 2 NADP+ (R03999, EC 1.14.13.40). Catalysed by anthraniloyl-CoA monooxygenase: B005_0467.
  Parapyruvate <=> Pyruvate. Parapyruvate <=> 2 Pyruvate (R00008, EC 4.1.3.17). Catalysed by 4-hydroxy-4-methyl-2-oxoglutarate aldolase: B005_3379.
  D-Glucose 1-phosphate <=> UDP-glucose. UTP + D-Glucose 1-phosphate <=> Diphosphate + UDP-glucose (R00289, EC 2.7.7.9). Catalysed by UTP--glucose-1-phosphate uridylyltransferase: B005_1265.
  UDP-glucose <=> UDP-glucuronate. UDP-glucose + H2O + 2 NAD+ <=> UDP-glucuronate + 2 NADH + 2 H+ (R00286, EC 1.1.1.22). Catalysed by UDPglucose 6-dehydrogenase: B005_1048.
  4-Carboxy-4-hydroxy-2-oxoadipate <=> Pyruvate + Oxaloacetate. 4-Carboxy-4-hydroxy-2-oxoadipate <=> Oxaloacetate + Pyruvate (R00350, EC 4.1.3.17). Catalysed by 4-hydroxy-4-methyl-2-oxoglutarate aldolase: B005_3379.
  O-Phospho-L-serine <=> L-Serine. O-Phospho-L-serine + H2O <=> L-Serine + Orthophosphate (R00582, EC 3.1.3.3). Catalysed by phosphoserine phosphatase: serB (B005_1819), B005_5039.
  Ethanol <=> Acetaldehyde. Ethanol + NAD+ <=> Acetaldehyde + NADH + H+ (R00754, EC 1.1.1.1). Catalysed by S-(hydroxymethyl)glutathione dehydrogenase / alcohol dehydrogenase: B005_4577; alcohol dehydrogenase, propanol-preferring: sadh (B005_3951), B005_4248.
  D-Fructose 1-phosphate <=> Glycerone phosphate. D-Fructose 1-phosphate <=> Glycerone phosphate + D-Glyceraldehyde (R02568, EC 4.1.2.13). Catalysed by fructose-bisphosphate aldolase, class II: fbaA.
  D-Glucose 1-phosphate <=> alpha-D-Glucose. D-Glucose 1-phosphate + H2O <=> alpha-D-Glucose + Orthophosphate (R00947, EC 3.1.3.10). Catalysed by glucose-1-phosphatase: B005_0907.
  beta-D-Glucose <=> beta-D-Glucose 6-phosphate. ATP + beta-D-Glucose <=> ADP + beta-D-Glucose 6-phosphate (R01600, EC 2.7.1.2). Catalysed by glucokinase: B005_0089, B005_2742.
  beta-D-Glucose <=> beta-D-Glucose 6-phosphate. Polyphosphate + beta-D-Glucose <=> Polyphosphate + beta-D-Glucose 6-phosphate (R02187, EC 2.7.1.63). Catalysed by polyphosphate glucokinase: ppgmk (B005_4094).
  alpha-D-Glucose <=> alpha-D-Glucose 6-phosphate. ATP + alpha-D-Glucose <=> ADP + alpha-D-Glucose 6-phosphate (R01786, EC 2.7.1.2). Catalysed by glucokinase: B005_0089, B005_2742.
  alpha-D-Glucose <=> alpha-D-Glucose 6-phosphate. Polyphosphate + alpha-D-Glucose <=> Polyphosphate + alpha-D-Glucose 6-phosphate (R02189, EC 2.7.1.63). Catalysed by polyphosphate glucokinase: ppgmk.
  Butanoyl-CoA <=> Crotonoyl-CoA. Butanoyl-CoA + NADP+ <=> Crotonoyl-CoA + NADPH + H+ (R09738, EC 1.3.1.86). Catalysed by crotonyl-CoA reductase: B005_2057.
  Benzoyl phosphate <=> Benzoate. Benzoyl phosphate + H2O <=> Benzoate + Orthophosphate (R01421, EC 3.6.1.7). Catalysed by acylphosphatase: acyP (B005_3060).
  Cholesterol <=> Cholest-4-en-3-one. Cholesterol + Oxygen <=> Cholest-4-en-3-one + Hydrogen peroxide (R01459, EC 1.1.3.6). Catalysed by cholesterol oxidase: choD (B005_3333).
  Delta4-Dafachronic acid <=> (25S)-3-Oxocholest-4-en-26-oyl-CoA. ATP + Delta4-Dafachronic acid + CoA <=> AMP + Diphosphate + (25S)-3-Oxocholest-4-en-26-oyl-CoA (R10770, EC 6.2.1.42). Catalysed by 3-oxocholest-4-en-26-oate---CoA ligase: B005_3504.
  (25R)-3-Oxocholest-4-en-26-oate <=> (25R)-3-Oxocholest-4-en-26-oyl-CoA. (25R)-3-Oxocholest-4-en-26-oate + ATP + CoA <=> (25R)-3-Oxocholest-4-en-26-oyl-CoA + AMP + Diphosphate (R13461, EC 6.2.1.42). Catalysed by 3-oxocholest-4-en-26-oate---CoA ligase: B005_3504.
  L-Homoserine <=> O-Phospho-L-homoserine. ATP + L-Homoserine <=> ADP + O-Phospho-L-homoserine (R01771, EC 2.7.1.39). Catalysed by homoserine kinase: thrB (B005_3193).
  O-Phospho-L-homoserine <=> L-Threonine. O-Phospho-L-homoserine + H2O <=> L-Threonine + Orthophosphate (R01466, EC 4.2.3.1). Catalysed by threonine synthase: B005_1379, B005_3192.
  L-Threonine <=> Glycine. L-Threonine <=> Glycine + Acetaldehyde (R00751, EC 4.1.2.48). Catalysed by threonine aldolase: ltaA (B005_0816).
  L-Homoserine <=> L-Aspartate 4-semialdehyde. L-Homoserine + NAD+ <=> L-Aspartate 4-semialdehyde + NADH + H+ (R01773, EC 1.1.1.3). Catalysed by homoserine dehydrogenase: hom (B005_3191).
  L-Homoserine <=> L-Aspartate 4-semialdehyde. L-Homoserine + NADP+ <=> L-Aspartate 4-semialdehyde + NADPH + H+ (R01775, EC 1.1.1.3). Catalysed by homoserine dehydrogenase: hom.
  L-Homoserine <=> O-Succinyl-L-homoserine. Succinyl-CoA + L-Homoserine <=> CoA + O-Succinyl-L-homoserine (R01777, EC 2.3.1.46). Catalysed by homoserine O-acetyltransferase/O-succinyltransferase: metX (B005_3973).
  Pectate <=> 4-(4-Deoxy-alpha-D-gluc-4-enuronosyl)-D-galacturonate. Pectate <=> 4-(4-Deoxy-alpha-D-gluc-4-enuronosyl)-D-galacturonate + Pectate (R02361, EC 4.2.2.2). Catalysed by pectate lyase: B005_3405.
  2-Dehydro-3-deoxy-L-rhamnonate <=> 2,4-Diketo-3-deoxy-L-fuconate. 2-Dehydro-3-deoxy-L-rhamnonate + NAD+ <=> 2,4-Diketo-3-deoxy-L-fuconate + NADH + H+ (R11339, EC 1.1.1.401). Catalysed by 2-dehydro-3-deoxy-L-rhamnonate dehydrogenase (NAD+): B005_2522.
  N-Succinyl-LL-2,6-diaminoheptanedioate <=> LL-2,6-Diaminoheptanedioate. N-Succinyl-LL-2,6-diaminoheptanedioate + H2O <=> Succinate + LL-2,6-Diaminoheptanedioate (R02734, EC 3.5.1.18). Catalysed by succinyl-diaminopimelate desuccinylase: dapE (B005_1075), B005_4982.
  LL-2,6-Diaminoheptanedioate <=> meso-2,6-Diaminoheptanedioate (R02735, EC 5.1.1.7). Catalysed by diaminopimelate epimerase: dapF (B005_3576).
  meso-2,6-Diaminoheptanedioate <=> L-Lysine. meso-2,6-Diaminoheptanedioate <=> L-Lysine + CO2 (R00451, EC 4.1.1.20). Catalysed by diaminopimelate decarboxylase: lysA (B005_3190).
  L-Fuculose 1-phosphate <=> (S)-Lactaldehyde + Glycerone phosphate. L-Fuculose 1-phosphate <=> Glycerone phosphate + (S)-Lactaldehyde (R02262, EC 4.1.2.17). Catalysed by L-fuculose-phosphate aldolase: B005_1737.
  D-Allose 6-phosphate <=> D-Allulose 6-phosphate (R09030, EC 5.3.1.6). Catalysed by ribose 5-phosphate isomerase B: rpiB.
  3-Hydroxy-3-(4-methylpent-3-en-1-yl)glutaryl-CoA <=> 7-Methyl-3-oxo-6-octenoyl-CoA. 3-Hydroxy-3-(4-methylpent-3-en-1-yl)glutaryl-CoA <=> 7-Methyl-3-oxo-6-octenoyl-CoA + Acetate (R08090, EC 4.1.3.4). Catalysed by hydroxymethylglutaryl-CoA lyase: B005_3894.
  7-Methyl-3-oxo-6-octenoyl-CoA <=> 5-Methylhex-4-enoyl-CoA + Acetyl-CoA. 7-Methyl-3-oxo-6-octenoyl-CoA + CoA <=> 5-Methylhex-4-enoyl-CoA + Acetyl-CoA (R08091, EC 2.3.1.16). Catalysed by acetyl-CoA acyltransferase: B005_5380.
  (2E)-5-Methylhexa-2,4-dienoyl-CoA <=> 3-Hydroxy-5-methylhex-4-enoyl-CoA. (2E)-5-Methylhexa-2,4-dienoyl-CoA + H2O <=> 3-Hydroxy-5-methylhex-4-enoyl-CoA (R08093, EC 4.2.1.17). Catalysed by enoyl-CoA hydratase: B005_3119.
  5-Methyl-3-oxo-4-hexenoyl-CoA <=> 3-Methylcrotonyl-CoA. 5-Methyl-3-oxo-4-hexenoyl-CoA + CoA <=> 3-Methylcrotonyl-CoA + Acetyl-CoA (R08095, EC 2.3.1.16). Catalysed by acetyl-CoA acyltransferase: B005_5380.
  O-Phospho-L-serine <=> 3-Phosphonooxypyruvate. O-Phospho-L-serine + 2-Oxoglutarate <=> 3-Phosphonooxypyruvate + L-Glutamate (R04173, EC 2.6.1.52). Catalysed by phosphoserine aminotransferase: B005_1328.
  2,3,4,5-Tetrahydrodipicolinate <=> (2S,4S)-4-Hydroxy-2,3,4,5-tetrahydrodipicolinate. 2,3,4,5-Tetrahydrodipicolinate + NAD+ + H2O <=> (2S,4S)-4-Hydroxy-2,3,4,5-tetrahydrodipicolinate + NADH + H+ (R04198, EC 1.17.1.8). Catalysed by 4-hydroxy-tetrahydrodipicolinate reductase: dapB (B005_3537).
  2,3,4,5-Tetrahydrodipicolinate <=> (2S,4S)-4-Hydroxy-2,3,4,5-tetrahydrodipicolinate. 2,3,4,5-Tetrahydrodipicolinate + NADP+ + H2O <=> (2S,4S)-4-Hydroxy-2,3,4,5-tetrahydrodipicolinate + NADPH + H+ (R04199, EC 1.17.1.8). Catalysed by 4-hydroxy-tetrahydrodipicolinate reductase: dapB.
  2,3,4,5-Tetrahydrodipicolinate <=> N-Succinyl-2-L-amino-6-oxoheptanedioate. Succinyl-CoA + 2,3,4,5-Tetrahydrodipicolinate + H2O <=> CoA + N-Succinyl-2-L-amino-6-oxoheptanedioate (R04365, EC 2.3.1.117). Catalysed by 2,3,4,5-tetrahydropyridine-2,6-dicarboxylate N-succinyltransferase: B005_1076.
  N-Succinyl-LL-2,6-diaminoheptanedioate <=> N-Succinyl-2-L-amino-6-oxoheptanedioate. N-Succinyl-LL-2,6-diaminoheptanedioate + 2-Oxoglutarate <=> N-Succinyl-2-L-amino-6-oxoheptanedioate + L-Glutamate (R04475, EC 2.6.1.17). Catalysed by acetylornithine/N-succinyldiaminopimelate aminotransferase: argD (B005_0020); N-succinyldiaminopimelate aminotransferase: B005_3107.
  Chloroacetaldehyde <=> Chloroacetic acid. Chloroacetaldehyde + NAD+ + H2O <=> Chloroacetic acid + NADH + H+ (R05286, EC 1.2.1.3). Catalysed by aldehyde dehydrogenase (NAD+): B005_0205, B005_0518, B005_4874.
  Chloroacetic acid <=> Glycolate. Chloroacetic acid + H2O <=> Glycolate + Hydrochloric acid (R05287, EC 3.8.1.2). Catalysed by 2-haloacid dehalogenase: dehII (B005_0797), B005_2449.
  trans-3-Chloro-2-propene-1-ol <=> trans-3-Chloroallyl aldehyde. trans-3-Chloro-2-propene-1-ol + NAD+ <=> trans-3-Chloroallyl aldehyde + NADH + H+ (R05233, EC 1.1.1.1). Catalysed by S-(hydroxymethyl)glutathione dehydrogenase / alcohol dehydrogenase: B005_4577; alcohol dehydrogenase, propanol-preferring: sadh, B005_4248.
  trans-3-Chloroallyl aldehyde <=> trans-3-Chloroacrylic acid. trans-3-Chloroallyl aldehyde + H2O <=> trans-3-Chloroacrylic acid + 2 H+ (R05237, EC 1.2.1.3). Catalysed by aldehyde dehydrogenase (NAD+): B005_0205, B005_0518, B005_4874.
  cis-3-Chloro-2-propene-1-ol <=> cis-3-Chloroallyl aldehyde. cis-3-Chloro-2-propene-1-ol + NAD+ <=> cis-3-Chloroallyl aldehyde + NADH + H+ (R05234, EC 1.1.1.1). Catalysed by S-(hydroxymethyl)glutathione dehydrogenase / alcohol dehydrogenase: B005_4577; alcohol dehydrogenase, propanol-preferring: sadh, B005_4248.
  cis-3-Chloroallyl aldehyde <=> cis-3-Chloroacrylic acid. cis-3-Chloroallyl aldehyde + H2O <=> cis-3-Chloroacrylic acid + 2 H+ (R05238, EC 1.2.1.3). Catalysed by aldehyde dehydrogenase (NAD+): B005_0205, B005_0518, B005_4874.
  Benzoylacetyl-CoA <=> Benzoyl-CoA. Benzoylacetyl-CoA + CoA <=> Benzoyl-CoA + Acetyl-CoA (R05506, EC 2.3.1.16). Catalysed by acetyl-CoA acyltransferase: B005_5380.
  3-(3-Hydroxyphenyl)propanoic acid <=> 3-(2,3-Dihydroxyphenyl)propanoate. 3-(3-Hydroxyphenyl)propanoic acid + Oxygen + NADH + H+ <=> 3-(2,3-Dihydroxyphenyl)propanoate + H2O + NAD+ (R06786, EC 1.14.13.127). Catalysed by 3-(3-hydroxy-phenyl)propionate hydroxylase: B005_5046.
  Phenylpropanoate <=> cis-3-(Carboxy-ethyl)-3,5-cyclo-hexadiene-1,2-diol. Phenylpropanoate + Oxygen + NADH + H+ <=> cis-3-(Carboxy-ethyl)-3,5-cyclo-hexadiene-1,2-diol + NAD+ (R06782, EC 1.14.12.19). Catalysed by 3-phenylpropionate/trans-cinnamate dioxygenase ferredoxin component: B005_5504.
  Trimethylamine N-oxide <=> Trimethylamine. Trimethylamine + NADPH + H+ + Oxygen <=> Trimethylamine N-oxide + NADP+ + H2O (R05623, EC 1.14.13.148). Catalysed by trimethylamine monooxygenase: B005_2927.
  (R)-Limonene <=> Limonene-1,2-epoxide. (R)-Limonene + NADH + Oxygen + H+ <=> Limonene-1,2-epoxide + NAD+ + H2O (R06398, EC 1.14.13.107). Catalysed by limonene 1,2-monooxygenase: limB (B005_2518).
  1-Hydroxymethylnaphthalene <=> 1-Naphthaldehyde. 1-Hydroxymethylnaphthalene + NAD+ <=> 1-Naphthaldehyde + NADH + H+ (R06917, EC 1.1.1.1). Catalysed by S-(hydroxymethyl)glutathione dehydrogenase / alcohol dehydrogenase: B005_4577; alcohol dehydrogenase, propanol-preferring: sadh, B005_4248.
  (2-Naphthyl)methanol <=> 2-Naphthaldehyde. (2-Naphthyl)methanol + NAD+ <=> 2-Naphthaldehyde + NADH + H+ (R06927, EC 1.1.1.1). Catalysed by S-(hydroxymethyl)glutathione dehydrogenase / alcohol dehydrogenase: B005_4577; alcohol dehydrogenase, propanol-preferring: sadh, B005_4248.
  2-Phenylacetamide <=> Phenylacetic acid. 2-Phenylacetamide + H2O <=> Phenylacetic acid + Ammonia (R02540, EC 3.5.1.4). Catalysed by amidase: B005_2489.
  Benzamide <=> Benzoate. Benzamide + H2O <=> Benzoate + Ammonia (R05590, EC 3.5.1.4). Catalysed by amidase: B005_2489.
  Trinitrotoluene <=> 4-Hydroxylamino-2,6-dinitrotoluene. Trinitrotoluene + 2 NADPH + 2 H+ <=> 4-Hydroxylamino-2,6-dinitrotoluene + 2 NADP+ + H2O (R08014, EC 1.-.-.-). Catalysed by N-ethylmaleimide reductase: B005_2025.
  Trinitrotoluene <=> 4-Hydroxylamino-2,6-dinitrotoluene. Trinitrotoluene + 2 NADH + 2 H+ <=> 4-Hydroxylamino-2,6-dinitrotoluene + 2 NAD+ + H2O (R08017, EC 1.-.-.-). Catalysed by N-ethylmaleimide reductase: B005_2025.
  Trinitrotoluene <=> 2-Hydroxylamino-4,6-dinitrotoluene. Trinitrotoluene + 2 NADH + 2 H+ <=> 2-Hydroxylamino-4,6-dinitrotoluene + 2 NAD+ + H2O (R08042, EC 1.-.-.-). Catalysed by N-ethylmaleimide reductase: B005_2025.
  (S)-Limonene <=> (4S)-Limonene-1,2-epoxide. (S)-Limonene + NADH + H+ + Oxygen <=> (4S)-Limonene-1,2-epoxide + NAD+ + H2O (R09385, EC 1.14.13.107). Catalysed by limonene 1,2-monooxygenase: limB.
  (S)-Limonene <=> (4S)-Limonene-1,2-epoxide. (S)-Limonene + NADPH + Oxygen + H+ <=> (4S)-Limonene-1,2-epoxide + NADP+ + H2O (R09389, EC 1.14.13.107). Catalysed by limonene 1,2-monooxygenase: limB.
  (R)-Limonene <=> Limonene-1,2-epoxide. (R)-Limonene + NADPH + Oxygen + H+ <=> Limonene-1,2-epoxide + NADP+ + H2O (R09393, EC 1.14.13.107). Catalysed by limonene 1,2-monooxygenase: limB.
  Methanesulfonic acid <=> Sulfite. Methanesulfonic acid + Reduced FMN + Oxygen <=> FMN + Sulfite + H2O + Formaldehyde (R10206, EC 1.14.14.34, 1.14.14.5). Catalysed by alkanesulfonate monooxygenase: B005_3978.
  2-Aminoethylphosphonate <=> Phosphonoacetaldehyde. 2-Aminoethylphosphonate + Oxygen + H2O <=> Phosphonoacetaldehyde + Ammonia + Hydrogen peroxide (R13389, EC 1.5.3.27). Catalysed by 2-(methylaminoethyl)phosphonate oxidase: B005_0994.
  3,24-Dioxocholest-4-en-26-oyl-CoA <=> 3-Oxochol-4-en-24-oyl-CoA. 3,24-Dioxocholest-4-en-26-oyl-CoA + CoA <=> 3-Oxochol-4-en-24-oyl-CoA + Propanoyl-CoA (R13467, EC 2.3.1.16). Catalysed by acetyl-CoA acyltransferase: B005_5380.
  3,22-Dioxochol-4-en-24-oyl-CoA <=> 3-Oxopregnene-20-carboxyl-CoA. 3,22-Dioxochol-4-en-24-oyl-CoA + CoA <=> 3-Oxopregnene-20-carboxyl-CoA + Acetyl-CoA (R13471, EC 2.3.1.16). Catalysed by acetyl-CoA acyltransferase: B005_5380.
  (2E)-3-[(3aS,4S,5R,7aS)-5-Hydroxy-7a-methyl-1-oxooctahydro-1H-inden-4-yl]prop-2-enoyl-CoA <=> 3-[(3aS,4S,5R,7aS)-5-Hydroxy-7a-methyl-1-oxooctahydro-1H-inden-4-yl]-3-hydroxypropanoyl-CoA. (2E)-3-[(3aS,4S,5R,7aS)-5-Hydroxy-7a-methyl-1-oxooctahydro-1H-inden-4-yl]prop-2-enoyl-CoA + H2O <=> 3-[(3aS,4S,5R,7aS)-5-Hydroxy-7a-methyl-1-oxooctahydro-1H-inden-4-yl]-3-hydroxypropanoyl-CoA (R13477, EC 4.2.1.-). Catalysed by enoyl-CoA hydratase: B005_3514.
  3-[(3aS,4S,5R,7aS)-5-Hydroxy-7a-methyl-1-oxooctahydro-1H-inden-4-yl]-3-oxopropanoyl-CoA <=> (3aS,4S,5R,7aS)-5-Hydroxy-7a-methyl-1-oxooctahydro-1H-indene-4-carboxyl-CoA + Acetyl-CoA. 3-[(3aS,4S,5R,7aS)-5-Hydroxy-7a-methyl-1-oxooctahydro-1H-inden-4-yl]-3-oxopropanoyl-CoA + CoA <=> (3aS,4S,5R,7aS)-5-Hydroxy-7a-methyl-1-oxooctahydro-1H-indene-4-carboxyl-CoA + Acetyl-CoA (R13479, EC 2.3.1.16). Catalysed by acetyl-CoA acyltransferase: B005_5380.
  9-Carboxy-6-methyl-3,7-dioxononanoyl-CoA <=> 7-Carboxy-4-methyl-5-oxoheptanoyl-CoA. 9-Carboxy-6-methyl-3,7-dioxononanoyl-CoA + CoA <=> 7-Carboxy-4-methyl-5-oxoheptanoyl-CoA + Acetyl-CoA (R13483, EC 2.3.1.16). Catalysed by acetyl-CoA acyltransferase: B005_5380.

Other genes on the map
  B005_2827: alpha-methylacyl-CoA racemase [K01796; EC 5.1.99.4]

The pathway described above: Microbial metabolism in diverse environments - Nocardiopsis alba
KEGG pathway nal01120

Modules complete in this genome
  Ectoine biosynthesis, aspartate => ectoine (M00033)
  Pentose phosphate pathway, non-oxidative phase, fructose-6P => ribose-5P (M00007)
  Entner-Doudoroff pathway, glucose-6P => glyceraldehyde-3P + pyruvate (M00008)
  CAM (Crassulacean acid metabolism), dark (M00168)
